A KEGG organism pathway
Organism: Paracidovorax avenae (Prokaryotes > Bacteria > Betaproteobacteria > Paracidovorax) (part 6 of 9)
Genes are placed on KEGG's reference pathway by orthology. The organism may not use every step.

## Further reactions
- 2-Hydroxy-5-methyl-cis,cis-muconate <=> 2-Oxo-5-methyl-cis-muconate (R05389, EC 5.3.2.6). Catalysed by 4-oxalocrotonate tautomerase: Acav_0466, Acav_3334.
- 3-Oxo-OPC8-CoA <=> OPC6-CoA. OPC6-CoA + Acetyl-CoA <=> CoA + 3-Oxo-OPC8-CoA (R07891, EC 2.3.1.16). Catalysed by acetyl-CoA acyltransferase: Acav_4000.
- 3-Oxo-OPC6-CoA <=> OPC4-CoA. OPC4-CoA + Acetyl-CoA <=> CoA + 3-Oxo-OPC6-CoA (R07895, EC 2.3.1.16). Catalysed by acetyl-CoA acyltransferase: Acav_4000.
- 3-Oxo-OPC4-CoA <=> (+)-7-Isojasmonic acid CoA. (+)-7-Isojasmonic acid CoA + Acetyl-CoA <=> CoA + 3-Oxo-OPC4-CoA (R07899, EC 2.3.1.16). Catalysed by acetyl-CoA acyltransferase: Acav_4000.
- Acetoacetyl-CoA <=> (R)-3-Hydroxybutanoyl-CoA. (R)-3-Hydroxybutanoyl-CoA + NADP+ <=> Acetoacetyl-CoA + NADPH + H+ (R01977, EC 1.1.1.36). Catalysed by acetoacetyl-CoA reductase: Acav_2733.
- 2-Oxoglutarate <=> L-Glutamate. L-Glutamate + NADP+ + H2O <=> 2-Oxoglutarate + Ammonia + NADPH + H+ (R00248, EC 1.4.1.13, 1.4.1.3). Catalysed by glutamate dehydrogenase (NAD(P)+): Acav_0224; glutamate synthase (NADPH) large chain: Acav_0979; glutamate synthase (NADPH) small chain: Acav_0980.
- D-Erythrose 4-phosphate + Glycerone phosphate <=> Sedoheptulose 1,7-bisphosphate. Sedoheptulose 1,7-bisphosphate <=> Glycerone phosphate + D-Erythrose 4-phosphate (R01829, EC 4.1.2.13). Catalysed by fructose-bisphosphate aldolase, class II: Acav_4496.
- Geranylgeranyl diphosphate <=> Prephytoene diphosphate. 2 Geranylgeranyl diphosphate <=> Diphosphate + Prephytoene diphosphate (R02065, EC 2.5.1.32). Catalysed by 15-cis-phytoene synthase: Acav_1495.
- Prephytoene diphosphate <=> 15-cis-Phytoene. Prephytoene diphosphate <=> Diphosphate + 15-cis-Phytoene (R04218, EC 2.5.1.32). Catalysed by 15-cis-phytoene synthase: Acav_1495.
- 5-Methylphenazine-1-carboxylate <=> Pyocyanine. 5-Methylphenazine-1-carboxylate + NADH + Oxygen <=> Pyocyanine + NAD+ + CO2 + H2O (R11346, EC 1.14.13.218). Catalysed by 5-methylphenazine-1-carboxylate 1-monooxygenase: Acav_0721.
- 5-Aminopentanoate <=> 5-Oxopentanoate. 5-Aminopentanoate + 2-Oxoglutarate <=> 5-Oxopentanoate + L-Glutamate (R02274, EC 2.6.1.48). Catalysed by 4-aminobutyrate aminotransferase / (S)-3-amino-2-methylpropionate transaminase / 5-aminovalerate transaminase: Acav_4236.
- 5-Oxopentanoate <=> Glutarate. 5-Oxopentanoate + NAD+ + H2O <=> Glutarate + NADH + H+ (R02401, EC 1.2.1.20). Catalysed by succinate-semialdehyde dehydrogenase / glutarate-semialdehyde dehydrogenase: Acav_1400, Acav_1713, Acav_1714, Acav_2952, Acav_3080, Acav_3538.
- Glutarate <=> Glutaryl-CoA. Glutarate + Succinyl-CoA <=> Glutaryl-CoA + Succinate (R13035, EC 2.8.3.-). Catalysed by glutaryl-CoA transferase: Acav_3182.
- Glutaryl-CoA <=> Crotonoyl-CoA. Glutaryl-CoA + Electron-transferring flavoprotein <=> Crotonoyl-CoA + Reduced electron-transferring flavoprotein + CO2 (R02488, EC 1.3.8.6). Catalysed by glutaryl-CoA dehydrogenase: Acav_3181.
- 1,4-Dihydroxy-2-naphthoyl-CoA <=> 1,4-Dihydroxy-2-naphthoate. 1,4-Dihydroxy-2-naphthoyl-CoA + H2O <=> 1,4-Dihydroxy-2-naphthoate + CoA (R07262, EC 3.1.2.28). Catalysed by 1,4-dihydroxy-2-naphthoyl-CoA hydrolase: Acav_0129.
- Delta1-Piperideine-2-carboxylate <=> L-Pipecolate. L-Pipecolate + NADP+ <=> Delta1-Piperideine-2-carboxylate + NADPH + H+ (R02203, EC 1.5.1.1). Catalysed by 1-piperideine-2-carboxylate/1-pyrroline-2-carboxylate reductase [NAD(P)H]: Acav_1835.
- L-2-Aminoadipate <=> 2-Oxoadipate. L-2-Aminoadipate + 2-Oxoglutarate <=> 2-Oxoadipate + L-Glutamate (R01939, EC 2.6.1.39). Catalysed by 2-aminoadipate transaminase: Acav_1605, Acav_4330.
- 2-Phosphoglycolate <=> Glycolate. 2-Phosphoglycolate + H2O <=> Glycolate + Orthophosphate (R01334, EC 3.1.3.18). Catalysed by phosphoglycolate phosphatase: Acav_0506, Acav_1189.
- Glycolate + Oxygen <=> Glyoxylate + Hydrogen peroxide (R00475, EC 1.1.3.15). Catalysed by glycolate dehydrogenase FAD-linked subunit: Acav_0615; glycolate dehydrogenase FAD-binding subunit: Acav_0299; glycolate dehydrogenase iron-sulfur subunit: Acav_0301.
- Glyoxylate + L-Glutamate <=> 2-Oxoglutarate + Glycine. Glycine + 2-Oxoglutarate <=> Glyoxylate + L-Glutamate (R00372, EC 2.6.1.-). Catalysed by 2-aminoadipate transaminase: Acav_1605, Acav_4330.
- Glyoxylate <=> Glycine. L-Alanine + Glyoxylate <=> Pyruvate + Glycine (R00369, EC 2.6.1.-). Catalysed by 2-aminoadipate transaminase: Acav_1605, Acav_4330.
- Hydroxypyruvate <=> D-Glycerate. D-Glycerate + NADP+ <=> Hydroxypyruvate + NADPH + H+ (R01392, EC 1.1.1.79, 1.1.1.81). Catalysed by glyoxylate/hydroxypyruvate/2-ketogluconate reductase: Acav_1950; glyoxylate/hydroxypyruvate reductase: Acav_2961, Acav_4250.
- Uridine <=> alpha-D-Ribose 1-phosphate. Uridine + Orthophosphate <=> Uracil + alpha-D-Ribose 1-phosphate (R01876, EC 2.4.2.2). Catalysed by purine/pyrimidine-nucleoside phosphorylase: Acav_1796.
- D-Ribulose 1-phosphate <=> Glycerone phosphate. D-Ribulose 1-phosphate <=> Glycerone phosphate + Glycolaldehyde (R12696, EC 4.1.2.17). Catalysed by L-fuculose-phosphate aldolase: Acav_1056.
- Demethylmenaquinol <=> Menaquinol. Demethylmenaquinol + S-Adenosyl-L-methionine <=> Menaquinol + S-Adenosyl-L-homocysteine (R09736, EC 2.1.1.163). Catalysed by demethylmenaquinone methyltransferase / 2-methoxy-6-polyprenyl-1,4-benzoquinol methylase: Acav_3562.
- D-Xylulose <=> D-Xylulose 5-phosphate. ATP + D-Xylulose <=> ADP + D-Xylulose 5-phosphate (R01639, EC 2.7.1.17). Catalysed by xylulokinase: Acav_0912, Acav_1057.
- trans-3-Hydroxycinnamate <=> trans-2,3-Dihydroxycinnamate. trans-3-Hydroxycinnamate + Oxygen + NADH + H+ <=> trans-2,3-Dihydroxycinnamate + H2O + NAD+ (R06787, EC 1.14.13.127). Catalysed by 3-(3-hydroxy-phenyl)propionate hydroxylase: Acav_1712.
- p-Tolualdehyde <=> Toluate. p-Tolualdehyde + NADP+ + H2O <=> Toluate + NADPH + H+ (R05289, EC 1.2.1.28). Catalysed by benzaldehyde dehydrogenase (NAD): Acav_1926.
- 2-Methylbenzaldehyde <=> o-Toluate. 2-Methylbenzaldehyde + NADP+ + H2O <=> o-Toluate + NADPH + H+ (R05663, EC 1.2.1.28). Catalysed by benzaldehyde dehydrogenase (NAD): Acav_1926.
- 3-Methylbenzaldehyde <=> m-Methylbenzoate. 3-Methylbenzaldehyde + NADP+ + H2O <=> m-Methylbenzoate + NADPH + H+ (R05664, EC 1.2.1.28). Catalysed by benzaldehyde dehydrogenase (NAD): Acav_1926.
- 5-Carboxy-2-pentenoyl-CoA <=> (3S)-3-Hydroxyadipyl-CoA. 5-Carboxy-2-pentenoyl-CoA + H2O <=> (3S)-3-Hydroxyadipyl-CoA (R06942, EC 4.2.1.17). Catalysed by enoyl-CoA hydratase: Acav_0832.
- (3S)-3-Hydroxyadipyl-CoA <=> 3-Oxoadipyl-CoA. (3S)-3-Hydroxyadipyl-CoA + NAD+ <=> 3-Oxoadipyl-CoA + NADH + H+ (R06941, EC 1.1.1.157). Catalysed by 3-hydroxybutyryl-CoA dehydrogenase: Acav_2209, Acav_4164.
- 3-Oxoadipyl-CoA <=> Succinyl-CoA. Succinyl-CoA + Acetyl-CoA <=> CoA + 3-Oxoadipyl-CoA (R00829, EC 2.3.1.16). Catalysed by acetyl-CoA acyltransferase: Acav_4000.
- 3,4-Dihydroxy-L-phenylalanine <=> 4,5-seco-Dopa. 3,4-Dihydroxy-L-phenylalanine + Oxygen <=> 4,5-seco-Dopa (R08836, EC 1.13.11.-). Catalysed by 4,5-DOPA dioxygenase extradiol: Acav_2828.
- Coproporphyrin III <=> Fe-coproporphyrin III. Fe-coproporphyrin III + 2 H+ <=> Coproporphyrin III + Fe2+ (R11329, EC 4.99.1.9). Catalysed by protoporphyrin/coproporphyrin ferrochelatase: Acav_2297.
- L-Galactose <=> L-Galactono-1,4-lactone. L-Galactose + NAD+ <=> L-Galactono-1,4-lactone + NADH + H+ (R07675, EC 1.1.1.122). Catalysed by D-threo-aldose 1-dehydrogenase: Acav_1659.
- Pyruvate <=> L-Alanine. L-Alanine + 2-Oxoglutarate <=> Pyruvate + L-Glutamate (R00258, EC 2.6.1.2). Catalysed by alanine-synthesizing transaminase: Acav_1255.
- N-Acetyl-L-citrulline <=> L-Citrulline. N-Acetyl-L-citrulline + H2O <=> Acetate + L-Citrulline (R09107, EC 3.5.1.16). Catalysed by acetylornithine deacetylase: Acav_0685.
- Anthraniloyl-CoA <=> 2-Methylquinolin-4-ol. Anthraniloyl-CoA + 2 Malonyl-CoA <=> 2-Methylquinolin-4-ol + 3 CO2 + 3 CoA (R12049, EC 2.3.1.-). Catalysed by acyl carrier protein: Acav_1200, Acav_1390, Acav_1391.
- Indoleglycerol phosphate <=> Indole. Indoleglycerol phosphate <=> Indole + D-Glyceraldehyde 3-phosphate (R02340, EC 4.2.1.20). Catalysed by tryptophan synthase alpha chain: Acav_1229; tryptophan synthase beta chain: Acav_1230.
- Acetate <=> Acetyl-CoA. ATP + Acetate + CoA <=> AMP + Diphosphate + Acetyl-CoA (R00235, EC 6.2.1.1). Catalysed by acetyl-CoA synthetase: Acav_1539, Acav_2427.
- D-Glucose 1-phosphate <=> UDP-glucose. UTP + D-Glucose 1-phosphate <=> Diphosphate + UDP-glucose (R00289, EC 2.7.7.9). Catalysed by UTP--glucose-1-phosphate uridylyltransferase: Acav_3171.
- L-Gulonate <=> L-Gulono-1,4-lactone. L-Gulono-1,4-lactone + H2O <=> L-Gulonate (R02933, EC 3.1.1.17). Catalysed by gluconolactonase: Acav_1615, Acav_2152, Acav_2607, Acav_4662.
- 2-Aminomuconate semialdehyde <=> 2-Aminomuconate. 2-Aminomuconate semialdehyde + NAD+ + H2O <=> 2-Aminomuconate + H+ + NADH (R03889, EC 1.2.1.32). Catalysed by aminomuconate-semialdehyde/2-hydroxymuconate-6-semialdehyde dehydrogenase: Acav_3012.
- 5,10-Methylenetetrahydrofolate <=> 5-Methyltetrahydrofolate. 5-Methyltetrahydrofolate + NAD+ <=> 5,10-Methylenetetrahydrofolate + NADH + H+ (R07168, EC 1.5.1.54). Catalysed by methylenetetrahydrofolate reductase (NADH): Acav_3974.
- L-4-Hydroxyphenylglycine + L-Arginine + L-Serine <=> Nocardicin G. 5 ATP + 3 L-4-Hydroxyphenylglycine + L-Arginine + L-Serine + H2O <=> 5 AMP + 5 Diphosphate + Nocardicin G + L-4-Hydroxyphenylglycyl-L-arginine (R10880). Catalysed by MbtH protein: Acav_3653, Acav_4596.
- Phosphoenolpyruvate <=> 3-Phosphonopyruvate (R00661, EC 5.4.2.9). Catalysed by phosphoenolpyruvate phosphomutase: Acav_2122.
- 3-Phosphonopyruvate <=> Phosphonoacetaldehyde. 3-Phosphonopyruvate <=> Phosphonoacetaldehyde + CO2 (R04053, EC 4.1.1.82). Catalysed by phosphonopyruvate decarboxylase: Acav_2123.
- Thiamin monophosphate <=> Thiamine. Thiamin monophosphate + H2O <=> Thiamine + Orthophosphate (R02135, EC 3.1.3.100). Catalysed by ribosome biogenesis GTPase / thiamine phosphate phosphatase: Acav_3270.
- 2-trans,6-trans-Farnesal <=> Farnesoic acid. 2-trans,6-trans-Farnesal + NAD+ + H2O <=> Farnesoic acid + NADH + H+ (R08146, EC 1.2.1.3). Catalysed by aldehyde dehydrogenase (NAD+): Acav_1053, Acav_2451, Acav_2537.
- Naphthalene <=> cis-1,2-Dihydronaphthalene-1,2-diol. Naphthalene + Oxygen + NADH + H+ <=> cis-1,2-Dihydronaphthalene-1,2-diol + NAD+ (R02968, EC 1.14.12.12). Catalysed by naphthalene 1,2-dioxygenase ferredoxin component: Acav_0198; naphthalene 1,2-dioxygenase ferredoxin reductase component: Acav_0195.
- L-Threonine <=> 2-Oxobutanoate. L-Threonine <=> 2-Oxobutanoate + Ammonia (R00996, EC 4.3.1.19). Catalysed by threonine dehydratase: Acav_0177, Acav_0881, Acav_3709, Acav_4335.
- S-Adenosyl-L-homocysteine <=> S-Ribosyl-L-homocysteine. S-Adenosyl-L-homocysteine + H2O <=> S-Ribosyl-L-homocysteine + Adenine (R00194, EC 3.2.2.9). Catalysed by adenosylhomocysteine nucleosidase: Acav_4493.
- 7,8-Dihydroneopterin 3'-triphosphate <=> 6-Pyruvoyltetrahydropterin. 7,8-Dihydroneopterin 3'-triphosphate <=> 6-Pyruvoyltetrahydropterin + Triphosphate (R04286, EC 4.2.3.12). Catalysed by 6-pyruvoyltetrahydropterin/6-carboxytetrahydropterin synthase: Acav_3753.
- Ammonia <=> L-Glutamine. ATP + L-Glutamate + Ammonia <=> ADP + Orthophosphate + L-Glutamine (R00253, EC 6.3.1.2). Catalysed by glutamine synthetase: Acav_1481.
- Very-long-chain acyl-CoA <=> Very-long-chain alpha-carboxyacyl-CoA. ATP + Very-long-chain acyl-CoA + HCO3- <=> ADP + Orthophosphate + Very-long-chain alpha-carboxyacyl-CoA (R13256, EC 6.4.1.-). Catalysed by acetyl-CoA/propionyl-CoA/long-chain acyl-CoA carboxylase, biotin carboxylase, biotin carboxyl carrier protein: Acav_3400.
- (2R)-3-Sulfolactate <=> 3-Sulfopyruvate. (2R)-3-Sulfolactate + NAD+ <=> 3-Sulfopyruvate + NADH + H+ (R07136, EC 1.1.1.37). Catalysed by malate dehydrogenase: Acav_2936.
- L-Arginine <=> L-Ornithine + Urea. L-Arginine + H2O <=> L-Ornithine + Urea (R00551, EC 3.5.3.1). Catalysed by arginase: Acav_0153.
- L-Aspartate 4-semialdehyde <=> L-2,4-Diaminobutanoate. L-Glutamate + L-Aspartate 4-semialdehyde <=> 2-Oxoglutarate + L-2,4-Diaminobutanoate (R06977, EC 2.6.1.76). Catalysed by diaminobutyrate-2-oxoglutarate transaminase: Acav_4093.
- Sedoheptulose 7-phosphate <=> D-glycero-beta-D-manno-Heptose 7-phosphate (R05645, EC 5.3.1.28). Catalysed by D-sedoheptulose 7-phosphate isomerase: Acav_0602.
- D-glycero-beta-D-manno-Heptose 1,7-bisphosphate <=> D-glycero-beta-D-manno-Heptose 1-phosphate. D-glycero-beta-D-manno-Heptose 1,7-bisphosphate + H2O <=> D-glycero-beta-D-manno-Heptose 1-phosphate + Orthophosphate (R05647, EC 3.1.3.82). Catalysed by D-glycero-D-manno-heptose 1,7-bisphosphate phosphatase: Acav_4045.
- Propanoyl-CoA <=> Propenoyl-CoA. Electron-transferring flavoprotein + Propanoyl-CoA <=> Reduced electron-transferring flavoprotein + Propenoyl-CoA (R04432, EC 1.3.8.1). Catalysed by butyryl-CoA dehydrogenase: Acav_4262.
- 3-Oxopropanoate <=> Acetyl-CoA. 3-Oxopropanoate + CoA + NAD+ <=> Acetyl-CoA + CO2 + NADH + H+ (R00705, EC 1.2.1.18, 1.2.1.27). Catalysed by malonate-semialdehyde dehydrogenase (acetylating) / methylmalonate-semialdehyde dehydrogenase: Acav_2599, Acav_4735.
- 3-Oxopropanoate <=> Acetyl-CoA. 3-Oxopropanoate + CoA + NADP+ <=> Acetyl-CoA + CO2 + NADPH + H+ (R00706, EC 1.2.1.18). Catalysed by malonate-semialdehyde dehydrogenase (acetylating) / methylmalonate-semialdehyde dehydrogenase: Acav_2599, Acav_4735.
- 3,4-Dihydroxyphenylacetate <=> 2-Hydroxy-5-carboxymethylmuconate semialdehyde. 3,4-Dihydroxyphenylacetate + Oxygen <=> 2-Hydroxy-5-carboxymethylmuconate semialdehyde (R03303, EC 1.13.11.15). Catalysed by 3,4-dihydroxyphenylacetate 2,3-dioxygenase: Acav_3013.
- 5-Carboxymethyl-2-hydroxymuconate <=> 5-Carboxy-2-oxohept-3-enedioate (R04379, EC 5.3.3.10). Catalysed by 5-carboxymethyl-2-hydroxymuconate isomerase: Acav_3754.
- D-Tagaturonate <=> D-Altronate. D-Altronate + NAD+ <=> D-Tagaturonate + NADH + H+ (R02555, EC 1.1.1.58). Catalysed by tagaturonate reductase: Acav_1656.
- 1-Dephospho-KDO2-lipid A <=> 1-PEtN-KDO2-lipid A. Phosphatidylethanolamine + 1-Dephospho-KDO2-lipid A <=> Diacylglycerol + 1-PEtN-KDO2-lipid A (R12202, EC 2.7.8.43). Catalysed by lipid A ethanolaminephosphotransferase: Acav_2628, Acav_2949.
- L-Serine <=> Pyruvate. L-Serine <=> Pyruvate + Ammonia (R00220, EC 4.3.1.17, 4.3.1.19). Catalysed by L-serine dehydratase: Acav_0362; threonine dehydratase: Acav_0177, Acav_0881, Acav_3709, Acav_4335.
- 3-Aminopropanal <=> beta-Alanine. 3-Aminopropanal + NAD+ + H2O <=> beta-Alanine + NADH + H+ (R00904, EC 1.2.1.3). Catalysed by aldehyde dehydrogenase (NAD+): Acav_1053, Acav_2451, Acav_2537.
- 8-Amino-7-(carboxyamino)nonanoate <=> Dethiobiotin. 8-Amino-7-(carboxyamino)nonanoate + ATP <=> Dethiobiotin + ADP + Orthophosphate (R12934, EC 6.3.3.3). Catalysed by dethiobiotin synthetase: Acav_3750.
- CDP-4-dehydro-6-deoxy-D-glucose <=> CDP-4-dehydro-3,6-dideoxy-D-glucose. CDP-4-dehydro-3,6-dideoxy-D-glucose + NAD+ + H2O <=> CDP-4-dehydro-6-deoxy-D-glucose + NADH + H+ (R03391, EC 1.17.1.1). Catalysed by CDP-4-dehydro-6-deoxyglucose reductase, E3: Acav_3186; CDP-4-dehydro-6-deoxyglucose reductase, E1: Acav_0931.
- CDP-4-dehydro-6-deoxy-D-glucose <=> CDP-4-dehydro-3,6-dideoxy-D-glucose. CDP-4-dehydro-3,6-dideoxy-D-glucose + NADP+ + H2O <=> CDP-4-dehydro-6-deoxy-D-glucose + NADPH + H+ (R03392, EC 1.17.1.1). Catalysed by CDP-4-dehydro-6-deoxyglucose reductase, E3: Acav_3186; CDP-4-dehydro-6-deoxyglucose reductase, E1: Acav_0931.
- L-Histidine <=> Hercynine. L-Histidine + 3 S-Adenosyl-L-methionine + H+ <=> Hercynine + 3 S-Adenosyl-L-homocysteine (R01169, EC 2.1.1.44). Catalysed by L-histidine Nalpha-methyltransferase: Acav_2192.
- Decaprenol phosphate + UDP-N-acetyl-D-glucosamine <=> GlcNAc-pyrophosphoryldecaprenol. UDP-N-acetyl-D-glucosamine + Decaprenol phosphate <=> UMP + GlcNAc-pyrophosphoryldecaprenol (R12075, EC 2.7.8.35). Catalysed by UDP-GlcNAc:undecaprenyl-phosphate/decaprenyl-phosphate GlcNAc-1-phosphate transferase: Acav_4010.
- 1D-myo-Inositol 3-phosphate <=> myo-Inositol. 1D-myo-Inositol 3-phosphate + H2O <=> myo-Inositol + Orthophosphate (R01187, EC 3.1.3.25). Catalysed by myo-inositol-1(or 4)-monophosphatase: Acav_3094.
- L-Arginine <=> Agmatine. L-Arginine <=> Agmatine + CO2 (R00566, EC 4.1.1.19). Catalysed by arginine decarboxylase: Acav_1991.
- N4-Acetylaminobutanal <=> 4-Acetamidobutanoate. N4-Acetylaminobutanal + NAD+ + H2O <=> 4-Acetamidobutanoate + NADH + H+ (R05050, EC 1.2.1.3). Catalysed by aldehyde dehydrogenase (NAD+): Acav_1053, Acav_2451, Acav_2537.
- 6-Phospho-D-gluconate <=> 2-Dehydro-3-deoxy-6-phospho-D-gluconate. 6-Phospho-D-gluconate <=> 2-Dehydro-3-deoxy-6-phospho-D-gluconate + H2O (R02036, EC 4.2.1.12). Catalysed by phosphogluconate dehydratase: Acav_2467.
- (S)-Malate <=> Pyruvate + CO2. (S)-Malate + NADP+ <=> Pyruvate + CO2 + NADPH + H+ (R00216, EC 1.1.1.40). Catalysed by malate dehydrogenase (oxaloacetate-decarboxylating)(NADP+): Acav_1078, Acav_4748.
- UDP-alpha-D-galactose <=> UDP-glucose. UDP-glucose <=> UDP-alpha-D-galactose (R00291, EC 5.1.3.2). Catalysed by UDP-glucose 4-epimerase: Acav_1015.
- 1-Acyl-sn-glycerol 3-phosphate <=> Phosphatidate. Phosphatidate + CoA <=> 1-Acyl-sn-glycerol 3-phosphate + Acyl-CoA (R02241, EC 2.3.1.51). Catalysed by 1-acyl-sn-glycerol-3-phosphate acyltransferase: Acav_0861, Acav_4044.
- 2,5-Dioxopentanoate <=> 2-Oxoglutarate. 2,5-Dioxopentanoate + NADP+ + H2O <=> 2-Oxoglutarate + NADPH + H+ (R00264, EC 1.2.1.26, 1.2.1.3). Catalysed by aldehyde dehydrogenase (NAD+): Acav_1053, Acav_2451, Acav_2537; 2,5-dioxopentanoate dehydrogenase: Acav_4664.
- (S)-1-Pyrroline-5-carboxylate <=> L-Proline. L-Proline + NAD+ <=> (S)-1-Pyrroline-5-carboxylate + NADH + H+ (R01248, EC 1.5.1.2). Catalysed by pyrroline-5-carboxylate reductase: Acav_0572.
- N6-Hydroxy-L-lysine <=> N6-Acetyl-N6-hydroxy-L-lysine. Acetyl-CoA + N6-Hydroxy-L-lysine <=> CoA + N6-Acetyl-N6-hydroxy-L-lysine (R03168, EC 2.3.1.102). Catalysed by acetyl CoA:N6-hydroxylysine acetyl transferase: Acav_3644.
- dTDP-4-oxo-6-deoxy-D-glucose <=> dTDP-4-amino-4,6-dideoxy-D-galactose. dTDP-4-amino-4,6-dideoxy-D-galactose + 2-Oxoglutarate <=> dTDP-4-oxo-6-deoxy-D-glucose + L-Glutamate (R04438, EC 2.6.1.59). Catalysed by dTDP-4-amino-4,6-dideoxygalactose transaminase: Acav_0925.
- Prephenate <=> L-Arogenate. Oxaloacetate + L-Arogenate <=> L-Aspartate + Prephenate (R01731, EC 2.6.1.57). Catalysed by aromatic-amino-acid transaminase: Acav_2776.
- Benzaldehyde <=> Benzoate. Benzaldehyde + NAD+ + H2O <=> Benzoate + NADH + H+ (R01419, EC 1.2.1.28). Catalysed by benzaldehyde dehydrogenase (NAD): Acav_1926.
- L-Arogenate <=> L-Phenylalanine. L-Arogenate <=> L-Phenylalanine + H2O + CO2 (R00691, EC 4.2.1.51, 4.2.1.91). Catalysed by cyclohexadienyl dehydratase: Acav_2744; chorismate mutase / prephenate dehydratase: Acav_1973.
- Nitrate <=> Nitrite. Nitrate + Hydroquinone <=> Nitrite + Quinone + H2O (R09497, EC 1.7.5.1). Catalysed by nitrate reductase / nitrite oxidoreductase, alpha subunit: Acav_0630; nitrate reductase / nitrite oxidoreductase, beta subunit: Acav_0631; nitrate reductase gamma subunit: Acav_0633.
- Starch <=> D-Glucose 1-phosphate. Starch + Orthophosphate <=> Amylose + D-Glucose 1-phosphate (R02111, EC 2.4.1.1). Catalysed by 4-alpha-glucanotransferase: Acav_2313.
- D-Arginine <=> 5-Guanidino-2-oxopentanoate. D-Arginine + Acceptor + H2O <=> 5-Guanidino-2-oxopentanoate + Ammonia + Reduced acceptor (R11018, EC 1.4.99.6). Catalysed by D-arginine dehydrogenase: Acav_2785.
- Thiosulfate <=> Tetrathionate. 2 Thiosulfate + 2 Ferricytochrome c <=> Tetrathionate + 2 Ferrocytochrome c (R00029, EC 1.8.2.2). Catalysed by thiosulfate dehydrogenase: Acav_4049.
- GDP-4-dehydro-6-deoxy-D-mannose <=> GDP-L-fucose. GDP-L-fucose + NADP+ <=> GDP-4-dehydro-6-deoxy-D-mannose + NADPH + H+ (R05692, EC 1.1.1.271). Catalysed by GDP-L-fucose synthase: Acav_0930.
- UDP-N-acetyl-alpha-D-glucosamine <=> UDP-N-acetyl-D-mannosamine (R00420, EC 5.1.3.14). Catalysed by UDP-N-acetylglucosamine 2-epimerase (non-hydrolysing): Acav_0926, Acav_2517.
- Hexadecanoic acid <=> Palmitoyl-CoA. ATP + Hexadecanoic acid + CoA <=> AMP + Palmitoyl-CoA + Diphosphate (R01280, EC 6.2.1.3). Catalysed by long-chain-fatty-acid---CoA ligase: Acav_0703, Acav_2415, Acav_4066, Acav_4494.
- Ubiquinone + NADH + H+ => Ubiquinol + NAD+. Ubiquinone + NADH + H+ + 4 H+ <=> Ubiquinol + NAD+ + 4 H+ (R11945, EC 7.1.1.2). Catalysed by NADH-quinone oxidoreductase subunit A: Acav_1282; NADH-quinone oxidoreductase subunit B: Acav_1283; NADH-quinone oxidoreductase subunit C: Acav_1284; NADH-quinone oxidoreductase subunit D: Acav_1285; NADH-quinone oxidoreductase subunit E: Acav_1286; NADH-quinone oxidoreductase subunit F: Acav_1287; NADH-quinone oxidoreductase subunit G: Acav_1288; NADH-quinone oxidoreductase subunit H: Acav_1289; NADH-quinone oxidoreductase subunit I: Acav_1290; NADH-quinone oxidoreductase subunit J: Acav_1291; NADH-quinone oxidoreductase subunit K: Acav_1292; NADH-quinone oxidoreductase subunit L: Acav_1293; NADH-quinone oxidoreductase subunit M: Acav_1294; NADH-quinone oxidoreductase subunit N: Acav_1295.
- D-Ribose 5-phosphate <=> 5-Phospho-alpha-D-ribose 1-diphosphate. ATP + D-Ribose 5-phosphate <=> AMP + 5-Phospho-alpha-D-ribose 1-diphosphate (R01049, EC 2.7.6.1). Catalysed by ribose-phosphate pyrophosphokinase: Acav_3525.
- 2-Oxoadipate <=> Glutaryl-CoA. 2-Oxoadipate + CoA + NAD+ <=> Glutaryl-CoA + CO2 + NADH + H+ (R01933, EC 1.2.1.-). Catalysed by dihydrolipoyl dehydrogenase: Acav_2002, Acav_2752, Acav_2783; 2-oxoglutarate dehydrogenase E2 component (dihydrolipoamide succinyltransferase): Acav_2001.
- Cadaverine <=> N-Hydroxycadaverine. Cadaverine + FADH2 + Oxygen <=> N-Hydroxycadaverine + FAD + H2O (R13598, EC 1.14.13.-). Catalysed by putrescine/cadaverine/1,3-diaminopropane N-hydroxylase: Acav_4092.
- Malonyl-[acyl-carrier protein] + Hexadecanoyl-[acp] <=> 3-Oxostearoyl-[acp]. Hexadecanoyl-[acp] + Malonyl-[acyl-carrier protein] <=> 3-Oxostearoyl-[acp] + Acyl-carrier protein + CO2 (R07762, EC 2.3.1.179, 2.3.1.41). Catalysed by 3-oxoacyl-[acyl-carrier-protein] synthase I: Acav_1376, Acav_1381, Acav_3365, Acav_4050; 3-oxoacyl-[acyl-carrier-protein] synthase II: Acav_0896, Acav_1201, Acav_1378.
- 3-Oxostearoyl-[acp] <=> (3R)-3-Hydroxyoctadecanoyl-[acyl-carrier protein]. 3-Oxostearoyl-[acp] + NADPH + H+ <=> (3R)-3-Hydroxyoctadecanoyl-[acyl-carrier protein] + NADP+ (R07763, EC 1.1.1.100). Catalysed by 3-oxoacyl-[acyl-carrier protein] reductase: Acav_1052, Acav_1199, Acav_1379, Acav_2543, Acav_4416.
- (3R)-3-Hydroxyoctadecanoyl-[acyl-carrier protein] <=> (2E)-Octadecenoyl-[acp]. (3R)-3-Hydroxyoctadecanoyl-[acyl-carrier protein] <=> (2E)-Octadecenoyl-[acp] + H2O (R07764, EC 2.3.1.-, 4.2.1.-). Catalysed by 3-hydroxyacyl-[acyl-carrier-protein] dehydratase: Acav_1771.
- (2E)-Octadecenoyl-[acp] <=> Octadecanoyl-[acyl-carrier protein]. (2E)-Octadecenoyl-[acp] + NADH + H+ <=> Octadecanoyl-[acyl-carrier protein] + NAD+ (R07765, EC 1.3.1.9). Catalysed by enoyl-[acyl-carrier protein] reductase I: Acav_1993, Acav_3106.
- Retinol <=> Retinal. Retinol + NAD+ <=> Retinal + NADH + H+ (R02124, EC 1.1.1.1). Catalysed by S-(hydroxymethyl)glutathione dehydrogenase / alcohol dehydrogenase: Acav_2947; alcohol dehydrogenase, propanol-preferring: Acav_2019.
- CoA <=> Acyl-carrier protein. CoA + Apo-[acyl-carrier protein] <=> Adenosine 3',5'-bisphosphate + Acyl-carrier protein (R01625, EC 2.7.8.7, 2.7.8.-). Catalysed by holo-[acyl-carrier protein] synthase: Acav_1214; 4'-phosphopantetheinyl transferase: Acav_1394, Acav_3639.
- Acetyl-CoA <=> Malonyl-CoA. Malonyl-CoA <=> Acetyl-CoA + CO2 (R00233, EC 4.1.1.9). Catalysed by malonyl-CoA decarboxylase: Acav_1549.
- Acetoacetyl-CoA <=> Acetoacetate. Succinyl-CoA + Acetoacetate <=> Succinate + Acetoacetyl-CoA (R00410, EC 2.8.3.5). Catalysed by 3-oxoacid CoA-transferase subunit A: Acav_2158; 3-oxoacid CoA-transferase subunit B: Acav_2159.
- Acetoacetyl-CoA <=> Acetoacetate. ATP + Acetoacetate + CoA <=> AMP + Diphosphate + Acetoacetyl-CoA (R01357, EC 6.2.1.16). Catalysed by acetoacetyl-CoA synthetase: Acav_0152.
- Acetoacetyl-CoA <=> (S)-3-Hydroxybutanoyl-CoA. (S)-3-Hydroxybutanoyl-CoA + NADP+ <=> Acetoacetyl-CoA + NADPH + H+ (R01976, EC 1.1.1.157). Catalysed by 3-hydroxybutyryl-CoA dehydrogenase: Acav_2209, Acav_4164.
- (R)-3-Hydroxybutanoyl-CoA <=> Poly-beta-hydroxybutyrate. n (R)-3-Hydroxybutanoyl-CoA <=> Poly-beta-hydroxybutyrate + n CoA (R04254, EC 2.3.1.304). Catalysed by poly[(R)-3-hydroxyalkanoate] polymerase subunit PhaC: Acav_2735.
- Poly-beta-hydroxybutyrate <=> (R)-3-((R)-3-Hydroxybutanoyloxy)butanoate. Poly-beta-hydroxybutyrate + H2O <=> Poly[(R)-3-hydroxybutanoate]x + (R)-3-((R)-3-Hydroxybutanoyloxy)butanoate (R05118, EC 3.1.1.75). Catalysed by poly(3-hydroxybutyrate) depolymerase: Acav_2724.
- (R)-3-((R)-3-Hydroxybutanoyloxy)butanoate <=> (R)-3-Hydroxybutanoate. (R)-3-((R)-3-Hydroxybutanoyloxy)butanoate + H2O <=> 2 (R)-3-Hydroxybutanoate (R00048, EC 3.1.1.22). Catalysed by hydroxybutyrate-dimer hydrolase: Acav_2292.
- 3-Oxopropanoate <=> beta-Alanine. L-Alanine + 3-Oxopropanoate <=> Pyruvate + beta-Alanine (R00907, EC 2.6.1.18). Catalysed by beta-alanine--pyruvate transaminase: Acav_3442, Acav_4733.
- 3-Oxopropanoate <=> beta-Alanine. beta-Alanine + 2-Oxoglutarate <=> 3-Oxopropanoate + L-Glutamate (R00908, EC 2.6.1.19). Catalysed by 4-aminobutyrate aminotransferase: Acav_1725; 4-aminobutyrate aminotransferase / (S)-3-amino-2-methylpropionate transaminase / 5-aminovalerate transaminase: Acav_4236.
- Methylmalonate <=> (R)-Methylmalonyl-CoA. Methylmalonate + CoA + ATP <=> (R)-Methylmalonyl-CoA + AMP + Diphosphate (R03383, EC 6.2.1.-). Catalysed by malonyl-CoA/methylmalonyl-CoA synthetase: Acav_1552.
- Propanoyl-CoA <=> 2-Methylacetoacetyl-CoA. Propanoyl-CoA + Acetyl-CoA <=> CoA + 2-Methylacetoacetyl-CoA (R00927, EC 2.3.1.16). Catalysed by acetyl-CoA acyltransferase: Acav_4000.
- 2-Chloro-3-oxoadipate <=> 2,5-Dichloro-4-oxohex-2-enedioate. 2,5-Dichloro-4-oxohex-2-enedioate + 2 NADH + 2 H+ <=> 2-Chloro-3-oxoadipate + Hydrochloric acid + 2 NAD+ (R06848, EC 1.3.1.32). Catalysed by maleylacetate reductase: Acav_4142.
- 2,5-Dichloro-4-oxohex-2-enedioate <=> 2,5-Dichloro-carboxymethylenebut-2-en-4-olide. 2,5-Dichloro-carboxymethylenebut-2-en-4-olide + H2O <=> 2,5-Dichloro-4-oxohex-2-enedioate (R06835, EC 3.1.1.45). Catalysed by carboxymethylenebutenolidase: Acav_0388, Acav_3222.
- L-Glutamate <=> L-Glutamine. L-Glutamine + H2O <=> L-Glutamate + Ammonia (R00256, EC 3.5.1.38, 6.3.5.5). Catalysed by carbamoyl-phosphate synthase large subunit: Acav_2592, Acav_4300; carbamoyl-phosphate synthase small subunit: Acav_2593; glutamin-(asparagin-)ase: Acav_4052.
- L-Glutamate <=> D-Glutamate (R00260, EC 5.1.1.3). Catalysed by glutamate racemase: Acav_1527.
- 2-Oxoglutarate <=> L-Glutamate. 2 L-Glutamate + NADP+ <=> L-Glutamine + 2-Oxoglutarate + NADPH + H+ (R00114, EC 1.4.1.13). Catalysed by glutamate synthase (NADPH) large chain: Acav_0979; glutamate synthase (NADPH) small chain: Acav_0980.
- L-Glutamate <=> (S)-1-Pyrroline-5-carboxylate. (S)-1-Pyrroline-5-carboxylate + NAD+ + 2 H2O <=> L-Glutamate + NADH + H+ (R00707, EC 1.2.1.88). Catalysed by RHH-type transcriptional regulator, proline utilization regulon repressor / proline dehydrogenase / delta 1-pyrroline-5-carboxylate dehydrogenase: Acav_1933.
- 2-Oxoglutarate <=> L-Glutamate. L-Glutamate + NAD+ + H2O <=> 2-Oxoglutarate + Ammonia + NADH + H+ (R00243, EC 1.4.1.3). Catalysed by glutamate dehydrogenase (NAD(P)+): Acav_0224.
- Glyoxylate <=> Glycolate. Glycolate + NADP+ <=> Glyoxylate + NADPH + H+ (R00465, EC 1.1.1.79). Catalysed by glyoxylate/hydroxypyruvate/2-ketogluconate reductase: Acav_1950; glyoxylate/hydroxypyruvate reductase: Acav_2961, Acav_4250.
- L-erythro-4-Hydroxyglutamate <=> L-1-Pyrroline-3-hydroxy-5-carboxylate. L-1-Pyrroline-3-hydroxy-5-carboxylate + NAD+ + 2 H2O <=> L-erythro-4-Hydroxyglutamate + NADH + H+ (R04444, EC 1.2.1.88). Catalysed by RHH-type transcriptional regulator, proline utilization regulon repressor / proline dehydrogenase / delta 1-pyrroline-5-carboxylate dehydrogenase: Acav_1933.

The pathway described above: Metabolic pathways - Paracidovorax avenae
KEGG pathway aaa01100
